GDP-mannose biosynthesis in an organism or community that the file does not name
Subsystem of bsubtilis (hollowjellyfish0405/GEM-Analysis-gapseq-AlphaGEM-Zebrafish), a genome-scale metabolic model of an organism or community that the file does not name. It holds 7 reactions and 5 genes.

1. D-glucose-6-phosphate aldose-ketose-isomerase, EC 5.3.1.9
   D-glucose-6-phosphate ⇌ D-fructose-6-phosphate  (cytosol)
   Genes: sp_P80860_P80860

2. D-mannose-6-phosphate aldose-ketose-isomerase, EC 5.3.1.8
   D-mannose-6-phosphate ⇌ D-fructose-6-phosphate  (cytosol)
   Genes: sp_O05511_O05511 or sp_O31646_O31646 or sp_P39841_P39841

3. beta-D-Glucose 6-phosphate ketol-isomerase, EC 5.3.1.9
   beta-D-Glucose 6-phosphate ⇌ D-fructose-6-phosphate  (cytosol)
   Genes: sp_P80860_P80860

4. D-Mannose 6-phosphate 1,6-phosphomutase, EC 5.4.2.8, 2.7.5.7
   D-mannose-6-phosphate ⇌ D-Mannose1-phosphate  (cytosol)
   Genes: sp_P18159_P18159

5. alpha-D-Glucose 6-phosphate ketol-isomerase, EC 5.3.1.9
   D-glucose-6-phosphate ⇌ beta-D-Glucose 6-phosphate  (cytosol)
   Genes: sp_P80860_P80860

6. D-mannose-6-phosphate aldose-ketose-isomerase, EC 5.3.1.8
   D-mannose-6-phosphate ⇌ 6-O-phosphonato-beta-D-fructofuranose  (cytosol)
   Genes: sp_O05511_O05511 or sp_O31646_O31646 or sp_P39841_P39841

7. alpha-D-Glucose 6-phosphate ketol-isomerase, EC 5.3.1.9
   6-O-phosphonato-alpha-D-glucopyranose ⇌ 6-O-phosphonato-beta-D-fructofuranose  (cytosol)
   Genes: sp_P80860_P80860

Genes: sp_P80860_P80860, sp_O05511_O05511, sp_O31646_O31646, sp_P39841_P39841, sp_P18159_P18159